Cardiolipin Biosynthesis CL(13:0/i-22:0/i-22:0/24:0) (SMP0273153)

Organism: Mus musculus
Category: Metabolite Pathway / Metabolic

Summary
Cardiolipin (CL) is an important component of the inner mitochondrial membrane where it constitutes about 20% of the total lipid composition. It is essential for the optimal function of numerous enzymes that are involved in mitochondrial energy metabolism (Wikipedia). Cardiolipin biosynthesis occurs mainly in the mitochondria, but there also exists an alternative synthesis route for CDP-diacylglycerol that takes place in the endoplasmic reticulum. This second route may supplement this pathway. All membrane-localized enzymes are coloured dark green in the image. First, dihydroxyacetone phosphate (or glycerone phosphate) from glycolysis is used by the cytosolic enzyme glycerol-3-phosphate dehydrogenase [NAD(+)] to synthesize sn-glycerol 3-phosphate. Second, the mitochondrial outer membrane enzyme glycerol-3-phosphate acyltransferase esterifies an acyl-group to the sn-1 position of sn-glycerol 3-phosphate to form 1-acyl-sn-glycerol 3-phosphate (lysophosphatidic acid or LPA). Third, the enzyme 1-acyl-sn-glycerol-3-phosphate acyltransferase converts LPA into phosphatidic acid (PA or 1,2-diacyl-sn-glycerol 3-phosphate) by esterifying an acyl-group to the sn-2 position of the glycerol backbone. PA is then transferred to the inner mitochondrial membrane to continue cardiolipin synthesis. Fourth, magnesium-dependent phosphatidate cytidylyltransferase catalyzes the conversion of PA into CDP-diacylglycerol. Fifth, CDP-diacylglycerol--glycerol-3-phosphate 3-phosphatidyltransferase synthesizes phosphatidylglycerophosphate (PGP). Sixth, phosphatidylglycerophosphatase and protein-tyrosine phosphatase dephosphorylates PGP to form phosphatidylglycerol (PG). Last, cardiolipin synthase catalyzes the synthesis of cardiolipin by transferring a phosphatidyl group from a second CDP-diacylglycerol to PG. It requires a divalent metal cation cofactor.

References
PMID 3027100, PMID 3755721, PMID 3015943, PMID 1721057, PMID 16682971, PMID 16141072